Organism: Saccharomyces cerevisiae S288C
Source: YMDB

## Proteins
Probable 1-acyl-sn-glycerol-3-phosphate acyltransferase (SLC1, YDL052C, P33333); Glycerol-3-phosphate O-acyltransferase 1 (GPT1, YBL011W, P32784); Glycerol-3-phosphate O-acyltransferase 2 (GPT2, YKR067W, P36148); Lysophospholipid acyltransferase (ALE1, YOR175C, Q08548); CDP-diacylglycerol--glycerol-3-phosphate 3-phosphatidyltransferase (PGS1, YCL004W, P25578); Phosphatidate cytidylyltransferase (CDS1, YBR029C, P38221); Cardiolipin synthase (CRD1, YDL142C, Q07560); Lipase 5 (TGL5, YOR081C, Q12043); Lipase 4 (TGL4, YKR089C, P36165); Phosphatidylglycerophosphatase GEP4, mitochondrial (GEP4, YHR100C, P38812); Taz1p (N1NWI7); Cld1p (N1P9W4); Mitochondrial distribution and morphology protein 35 (MDM35, YKL053C-A, O60200); Mitochondrial distribution and morphology protein 10 (MDM10, YAL010C, P18409); Maintenance of mitochondrial morphology protein 1 (MMM1, YLL006W, P41800); Mitochondrial distribution and morphology protein 34 (MDM34, YGL219C, P53083); Phosphatidate cytidylyltransferase, mitochondrial (TAM41, YGR046W, P53230); Protein UPS1, mitochondrial (UPS1, YLR193C, Q05776); Lysophosphatidic acid:oleoyl-CoA acyltransferase 1 (LOA1, YPR139C, Q06508); Mitochondrial distribution and morphology protein 12 (MDM12, YOL009C, Q92328)

## Metabolites
Coenzyme A; Glycerol 3-phosphate; Pyrophosphate; LPA(16:0/0:0); Cytidine triphosphate; Palmityl-CoA; Dihydroxyacetone phosphate; Cytidine monophosphate; NADPH; NADP; hexadec-2-enoyl-CoA; palmitoyl-CoA; hydron; water; phosphate; PA(16:0/16:1(9Z)); CL(15:1(9Z)/15:1(9Z)/16:1(11Z)/20:1(11Z)); 1-MLCL(0:0/16:0/16:0/16:0); 2-MLCL(16:0/16:0/16:0/0:0); CDP-DG(15:1(9Z)/15:1(9Z)); CDP-DG(16:1(11Z)/20:1(11Z)); PA(15:1(9Z)/15:1(9Z)); PGP(15:1(9Z)/15:1(9Z)); PG(15:1(9Z)/15:1(9Z)); Glycerone phosphate

## Reactions of these enzymes among the pathway's metabolites
1. PA(15:1(9Z)/15:1(9Z)) + Hydrogen Ion + Cytidine triphosphate => Pyrophosphate + CDP-DG(15:1(9Z)/15:1(9Z)); enzyme: Phosphatidate cytidylyltransferase (CDS1), Phosphatidate cytidylyltransferase, mitochondrial (TAM41)
2. CDP-DG(15:1(9Z)/15:1(9Z)) + Glycerol 3-phosphate => PGP(15:1(9Z)/15:1(9Z)) + Hydrogen Ion + Cytidine monophosphate; enzyme: CDP-diacylglycerol--glycerol-3-phosphate 3-phosphatidyltransferase (PGS1)
3. PGP(15:1(9Z)/15:1(9Z)) + Water => Phosphate + PG(15:1(9Z)/15:1(9Z)); enzyme: Phosphatidylglycerophosphatase GEP4, mitochondrial (GEP4)
4. PG(15:1(9Z)/15:1(9Z)) + CDP-DG(16:1(11Z)/20:1(11Z)) => Cytidine monophosphate + Hydrogen Ion + CL(15:1(9Z)/15:1(9Z)/16:1(11Z)/20:1(11Z)); enzyme: Cardiolipin synthase (CRD1)
5. CL(15:1(9Z)/15:1(9Z)/16:1(11Z)/20:1(11Z)) => 1-MLCL(0:0/16:0/16:0/16:0); enzyme: Cld1p (N1P9W4)
6. 2-MLCL(16:0/16:0/16:0/0:0) => CL(15:1(9Z)/15:1(9Z)/16:1(11Z)/20:1(11Z)); enzyme: Taz1p (N1NWI7)

Pathway: Cardiolipin Biosynthesis CL(15:1(9Z)/15:1(9Z)/16:1(11Z)/20:1(11Z)) (PW012250)